# Metabolic pathways - Salmonella bongori serovar 48:z41:-- (part 7 of 8)
KEGG pathway sbv01100
Organism: Salmonella bongori serovar 48:z41:-- (Prokaryotes > Bacteria > Enterobacteria > Salmonella)
Genes are placed on KEGG's reference pathway by orthology. The organism may not use every step.

Further reactions:
Riboflavin <=> FMN. FMN + H2O <=> Riboflavin + Orthophosphate (R00548, EC 3.1.3.102, 3.1.3.2). Catalysed by acid phosphatase (class B): aphA (N643_18650); FMN hydrolase / 5-amino-6-(5-phospho-D-ribitylamino)uracil phosphatase: N643_03775; FMN hydrolase / 5-amino-6-(5-phospho-D-ribitylamino)uracil phosphatase: N643_17435.
Thiamin diphosphate <=> Thiamin monophosphate. Thiamin diphosphate + H2O <=> Thiamin monophosphate + Orthophosphate (R00615, EC 3.6.1.-). Catalysed by ribosome biogenesis GTPase / thiamine phosphate phosphatase: N643_19205.
Thiamin diphosphate <=> Thiamin triphosphate. Thiamin diphosphate + ADP <=> Thiamin triphosphate + AMP (R11319, EC 2.7.4.3). Catalysed by adenylate kinase: adk.
Inositol 1-phosphate <=> myo-Inositol. Inositol 1-phosphate + H2O <=> myo-Inositol + Orthophosphate (R01185, EC 3.1.3.25). Catalysed by myo-inositol-1(or 4)-monophosphatase: N643_11295.
Menaquinone <=> Menaquinol. Menaquinone + H+ + NADH <=> Menaquinol + NAD+ (R02964, EC 1.6.5.2). Catalysed by NAD(P)H dehydrogenase (quinone): N643_04555; NAD(P)H dehydrogenase (quinone): N643_19460.
2-Polyprenyl-6-methoxyphenol <=> 2-Polyprenyl-6-methoxy-1,4-benzoquinone. 2-Polyprenyl-6-methoxyphenol + Oxygen <=> 2-Polyprenyl-6-methoxy-1,4-benzoquinone + H2O (R08773, EC 1.14.13.-). Catalysed by 2-octaprenyl-6-methoxyphenol hydroxylase: N643_13000.
2-Polyprenyl-6-methoxy-1,4-benzoquinone <=> 2-Polyprenyl-3-methyl-6-methoxy-1,4-benzoquinone. 2-Polyprenyl-6-methoxy-1,4-benzoquinone + S-Adenosyl-L-methionine <=> 2-Polyprenyl-3-methyl-6-methoxy-1,4-benzoquinone + S-Adenosyl-L-homocysteine (R08774). Catalysed by demethylmenaquinone methyltransferase / 2-methoxy-6-polyprenyl-1,4-benzoquinol methylase: ubiE.
2-Polyprenyl-3-methyl-6-methoxy-1,4-benzoquinone <=> 2-Polyprenyl-3-methyl-5-hydroxy-6-methoxy-1,4-benzoquinone. 2-Polyprenyl-3-methyl-6-methoxy-1,4-benzoquinone + Reduced acceptor + Oxygen <=> 2-Polyprenyl-3-methyl-5-hydroxy-6-methoxy-1,4-benzoquinone + Acceptor + H2O (R08775, EC 1.14.13.-). Catalysed by 3-demethoxyubiquinol 3-hydroxylase: ubiF.
Links Ubiquinol and Ubiquinone. 2 Ubiquinol + Oxygen + 4 H+ <=> 2 Ubiquinone + 2 H2O + 4 H+ (R11325, EC 7.1.1.7). Catalysed by cytochrome bd ubiquinol oxidase subunit I: N643_01485, N643_03185, N643_06885, N643_08005, ubiquinol; cytochrome bd ubiquinol oxidase subunit II: N643_01490, N643_03190, N643_06890, N643_08010.
Links Ubiquinol and Ubiquinone. 2 Ubiquinol + Oxygen + 8 H+ <=> 2 Ubiquinone + 2 H2O + 8 H+ (R11335, EC 7.1.1.3). Catalysed by cytochrome o ubiquinol oxidase subunit II: N643_01850; cytochrome o ubiquinol oxidase subunit I: N643_01845.
L-Homocysteine <=> L-Methionine. S-Methyl-L-methionine + L-Homocysteine <=> 2 L-Methionine (R11063, EC 2.1.1.10). Catalysed by homocysteine S-methyltransferase: mmuM (N643_01550).
meso-2,6-Diaminoheptanedioate <=> UDP-N-acetylmuramoyl-L-alanyl-gamma-D-glutamyl-meso-2,6-diaminopimelate. ATP + UDP-N-acetylmuramoyl-L-alanyl-D-glutamate + meso-2,6-Diaminoheptanedioate <=> ADP + Orthophosphate + UDP-N-acetylmuramoyl-L-alanyl-gamma-D-glutamyl-meso-2,6-diaminopimelate (R02788, EC 6.3.2.13). Catalysed by UDP-N-acetylmuramoyl-L-alanyl-D-glutamate--2,6-diaminopimelate ligase: murE (N643_00530).
UDP-N-acetylmuramoyl-L-alanyl-gamma-D-glutamyl-meso-2,6-diaminopimelate <=> UDP-N-acetylmuramoyl-L-alanyl-D-glutamyl-6-carboxy-L-lysyl-D-alanyl-D-alanine. ATP + UDP-N-acetylmuramoyl-L-alanyl-gamma-D-glutamyl-meso-2,6-diaminopimelate + D-Alanyl-D-alanine <=> ADP + Orthophosphate + UDP-N-acetylmuramoyl-L-alanyl-D-glutamyl-6-carboxy-L-lysyl-D-alanyl-D-alanine (R04617, EC 6.3.2.10). Catalysed by UDP-N-acetylmuramoyl-tripeptide--D-alanyl-D-alanine ligase: murF (N643_00535).
UDP-N-acetylmuramoyl-L-alanyl-D-glutamyl-6-carboxy-L-lysyl-D-alanyl-D-alanine <=> Undecaprenyl-diphospho-N-acetylmuramoyl-L-alanyl-D-glutamyl-meso-2,6-diaminopimeloyl-D-alanyl-D-alanine. UDP-N-acetylmuramoyl-L-alanyl-D-glutamyl-6-carboxy-L-lysyl-D-alanyl-D-alanine + di-trans,poly-cis-Undecaprenyl phosphate <=> UMP + Undecaprenyl-diphospho-N-acetylmuramoyl-L-alanyl-D-glutamyl-meso-2,6-diaminopimeloyl-D-alanyl-D-alanine (R05630, EC 2.7.8.13). Catalysed by phospho-N-acetylmuramoyl-pentapeptide-transferase: mraY (N643_00540).
Undecaprenyl-diphospho-N-acetylmuramoyl-L-alanyl-D-glutamyl-meso-2,6-diaminopimeloyl-D-alanyl-D-alanine <=> Undecaprenyl-diphospho-N-acetylmuramoyl-(N-acetylglucosamine)-L-alanyl-D-glutamyl-meso-2,6-diaminopimeloyl-D-alanyl-D-alanine. Undecaprenyl-diphospho-N-acetylmuramoyl-L-alanyl-D-glutamyl-meso-2,6-diaminopimeloyl-D-alanyl-D-alanine + UDP-N-acetyl-alpha-D-glucosamine <=> Undecaprenyl-diphospho-N-acetylmuramoyl-(N-acetylglucosamine)-L-alanyl-D-glutamyl-meso-2,6-diaminopimeloyl-D-alanyl-D-alanine + UDP (R05032, EC 2.4.1.227). Catalysed by UDP-N-acetylglucosamine--N-acetylmuramyl-(pentapeptide) pyrophosphoryl-undecaprenol N-acetylglucosamine transferase: murG (N643_00555).
UDP-glucose <=> D-Glucose 1-phosphate. UDP-glucose + H2O <=> UMP + D-Glucose 1-phosphate (R00287, EC 3.6.1.9). Catalysed by nucleoside triphosphate diphosphatase: mazG.
Sucrose <=> D-Glucose + D-Fructose. Sucrose + H2O <=> D-Fructose + D-Glucose (R00801, EC 3.2.1.20). Catalysed by alpha-glucosidase: N643_01695, N643_03675.
alpha,alpha-Trehalose <=> D-Glucose. alpha,alpha-Trehalose + H2O <=> 2 D-Glucose (R00010, EC 3.2.1.28). Catalysed by alpha,alpha-trehalase: treA (N643_08025), treF (N643_15900).
UDP-glucose <=> alpha,alpha'-Trehalose 6-phosphate. UDP-glucose + alpha-D-Glucose 6-phosphate <=> UDP + alpha,alpha'-Trehalose 6-phosphate (R02737, EC 2.4.1.15). Catalysed by trehalose 6-phosphate synthase: N643_08590.
alpha,alpha'-Trehalose 6-phosphate <=> D-Glucose. H2O + alpha,alpha'-Trehalose 6-phosphate <=> D-Glucose + D-Glucose 6-phosphate (R00837, EC 3.2.1.93). Catalysed by trehalose-6-phosphate hydrolase: N643_19620.
alpha,alpha'-Trehalose 6-phosphate <=> alpha,alpha-Trehalose. alpha,alpha'-Trehalose 6-phosphate + H2O <=> alpha,alpha-Trehalose + Orthophosphate (R02778, EC 3.1.3.12). Catalysed by trehalose 6-phosphate phosphatase: N643_08595.
UDP-glucose <=> Cellulose. UDP-glucose + Cellulose <=> UDP + Cellulose (R02889, EC 2.4.1.12). Catalysed by cellulose synthase (UDP-forming): bcsA (N643_15980).
Cellobiose <=> D-Glucose. Cellobiose + H2O <=> 2 D-Glucose (R00306, EC 3.2.1.21). Catalysed by beta-glucosidase: N643_09635.
Cellodextrin <=> Cellobiose. Cellodextrin + (n-2) H2O <=> (n-2) D-Glucose + Cellobiose (R02887, EC 3.2.1.21). Catalysed by beta-glucosidase: N643_09635.
beta-D-Glucoside <=> D-Glucose. beta-D-Glucoside + H2O <=> D-Glucose + ROH (R03527, EC 3.2.1.21). Catalysed by beta-glucosidase: N643_09635.
D-Glucarate <=> 5-Dehydro-4-deoxy-D-glucarate. D-Glucarate <=> 5-Dehydro-4-deoxy-D-glucarate + H2O (R02752, EC 4.2.1.40). Catalysed by glucarate dehydratase: gudD (N643_12600).
5-Dehydro-4-deoxy-D-glucarate <=> 2-Hydroxy-3-oxopropanoate. 5-Dehydro-4-deoxy-D-glucarate <=> Pyruvate + 2-Hydroxy-3-oxopropanoate (R02754, EC 4.1.2.20). Catalysed by 2-dehydro-3-deoxyglucarate aldolase: N643_14210.
D-Glucarate <=> 2-Dehydro-3-deoxy-D-glucarate. D-Glucarate <=> 2-Dehydro-3-deoxy-D-glucarate + H2O (R08056, EC 4.2.1.40). Catalysed by glucarate dehydratase: gudD.
L-Gulonate <=> D-Fructuronate. L-Gulonate + NAD+ <=> D-Fructuronate + NADH + H+ (R10848, EC 1.1.1.380). Catalysed by L-gulonate 5-dehydrogenase: N643_06380.
L-Xylulose <=> L-Xylulose 1-phosphate. ATP + L-Xylulose <=> ADP + L-Xylulose 1-phosphate (R01902, EC 2.7.1.5). Catalysed by rhamnulokinase: rhaB (N643_17885).
L-Xylulose 1-phosphate <=> Glycolaldehyde. L-Xylulose 1-phosphate <=> Glycerone phosphate + Glycolaldehyde (R01785, EC 4.1.2.19). Catalysed by rhamnulose-1-phosphate aldolase: N643_17875.
L-Arabinose <=> L-Ribulose (R01761, EC 5.3.1.4). Catalysed by L-arabinose isomerase: N643_00420.
O-Succinyl-L-homoserine <=> 2-Oxobutanoate. O-Succinyl-L-homoserine + H2O <=> 2-Oxobutanoate + Succinate + Ammonia (R00999, EC 2.5.1.48). Catalysed by cystathionine gamma-synthase: N643_18095.
O-Succinyl-L-homoserine <=> L-Homocysteine. O-Succinyl-L-homoserine + Hydrogen sulfide <=> L-Homocysteine + Succinate (R01288, EC 2.5.1.48). Catalysed by cystathionine gamma-synthase: N643_18095.
Indolepyruvate <=> Indole-3-acetaldehyde. Indolepyruvate <=> Indole-3-acetaldehyde + CO2 (R01974, EC 4.1.1.74). Catalysed by indolepyruvate decarboxylase: N643_10720.
3-Hydroxyanthranilate <=> Cinnavalininate. 2 3-Hydroxyanthranilate + 4 Oxygen <=> Cinnavalininate + 2 Superoxide + 2 Hydrogen peroxide + 2 H+ (R02670, EC 1.11.1.21, 1.11.1.6). Catalysed by catalase: katE (N643_05590); catalase-peroxidase: N643_18125.
Nicotinate D-ribonucleotide <=> Nicotinate. Nicotinate D-ribonucleotide + Diphosphate + ADP + Orthophosphate <=> Nicotinate + 5-Phospho-alpha-D-ribose 1-diphosphate + ATP + H2O + H+ (R01724, EC 6.3.4.21). Catalysed by nicotinate phosphoribosyltransferase: N643_04270.
Nicotinate <=> Nicotinamide. Nicotinamide + H2O <=> Nicotinate + Ammonia (R01268, EC 3.5.1.19). Catalysed by nicotinamidase/pyrazinamidase: N643_05465.
Nicotinate D-ribonucleotide <=> Deamino-NAD+. Deamino-NAD+ + H2O <=> AMP + Nicotinate D-ribonucleotide (R03004, EC 3.6.1.22, 3.6.1.9). Catalysed by NAD+ diphosphatase: nudC (N643_18350); nucleoside triphosphate diphosphatase: mazG.
Nicotinate D-ribonucleotide <=> Nicotinate D-ribonucleoside. Nicotinate D-ribonucleotide + H2O <=> Nicotinate D-ribonucleoside + Orthophosphate (R03346, EC 3.1.3.5). Catalysed by 5'-nucleotidase: N643_02875; 5'/3'-nucleotidase: surE; 5'-nucleotidase / UDP-sugar diphosphatase: ushA.
Nicotinate D-ribonucleoside <=> Nicotinate. Nicotinate D-ribonucleoside + Orthophosphate <=> Nicotinate + alpha-D-Ribose 1-phosphate + H+ (R02295, EC 2.4.2.1). Catalysed by purine-nucleoside phosphorylase: deoD.
NAD+ <=> NADP+. ATP + NAD+ <=> ADP + NADP+ (R00104, EC 2.7.1.23). Catalysed by NAD+ kinase: ppnK (N643_11685).
NAD+ <=> NADP+. NADPH + NAD+ <=> NADP+ + NADH (R00112, EC 1.6.1.1). Catalysed by NAD(P) transhydrogenase: N643_18180.
NAD+ <=> Nicotinamide. NAD+ + Histone N6-acetyl-L-lysine + H2O <=> Nicotinamide + Histone-L-lysine + O-Acetyl-ADP-ribose + H+ (R10633, EC 2.3.1.286). Catalysed by NAD-dependent protein deacetylase/lipoamidase: N643_05040.
NAD+ <=> Nicotinamide. NAD+ + Protein N6-acetyl-L-lysine + H2O <=> Nicotinamide + Protein lysine + O-Acetyl-ADP-ribose + H+ (R10634, EC 2.3.1.286). Catalysed by NAD-dependent protein deacetylase/lipoamidase: N643_05040.
NAD+ <=> NADP+. NADPH + NAD+ + H+ <=> NADP+ + NADH + H+ (R13176, EC 7.1.1.1). Catalysed by proton-translocating NAD(P)+ transhydrogenase subunit beta: pntB (N643_06250).
dGDP <=> dGTP. dGTP + Pyruvate <=> dGDP + Phosphoenolpyruvate (R01858, EC 2.7.1.40). Catalysed by pyruvate kinase: N643_05810, N643_08400.
dGDP <=> dGMP. ATP + dGMP <=> ADP + dGDP (R02090, EC 2.7.4.8). Catalysed by guanylate kinase: gmk.
dCDP <=> dCMP. ATP + dCMP <=> ADP + dCDP (R01665, EC 2.7.4.25). Catalysed by CMP/dCMP kinase: cmk.
2-(alpha-D-Mannosyl)-3-phosphoglycerate <=> 2-O-(alpha-D-Mannosyl)-D-glycerate. 2-(alpha-D-Mannosyl)-3-phosphoglycerate + H2O <=> 2-O-(alpha-D-Mannosyl)-D-glycerate + Orthophosphate (R05790, EC 3.1.3.70). Catalysed by mannosyl-3-phosphoglycerate phosphatase: N643_08875.
L-Alanine <=> D-Alanine (R00401, EC 5.1.1.1). Catalysed by alanine racemase: N643_08055, alr (N643_18640).
Formate <=> CO2. Formate + NAD+ <=> H+ + CO2 + NADH (R00519, EC 1.17.1.9). Catalysed by formate dehydrogenase major subunit: N643_17830, N643_17835; formate dehydrogenase iron-sulfur subunit: N643_17825; formate dehydrogenase subunit gamma: N643_17820.
L-Citrulline <=> L-Arginine. L-Arginine + H2O <=> L-Citrulline + Ammonia (R00552, EC 3.5.3.6). Catalysed by arginine deiminase: N643_19675.
L-Arginine <=> D-Arginine (R00567, EC 5.1.1.10). Catalysed by amino-acid racemase: N643_12840.
Indole <=> L-Tryptophan. L-Serine + Indole <=> L-Tryptophan + H2O (R00674, EC 4.2.1.20). Catalysed by tryptophan synthase alpha chain: N643_07660; tryptophan synthase beta chain: N643_07655.
Pyridoxal phosphate <=> Pyridoxamine phosphate. Pyridoxamine phosphate + H2O + Oxygen <=> Pyridoxal phosphate + Ammonia + Hydrogen peroxide (R00277, EC 1.4.3.5). Catalysed by pyridoxamine 5'-phosphate oxidase: N643_06085.
Pyridoxamine phosphate <=> Pyridoxamine. ATP + Pyridoxamine <=> ADP + Pyridoxamine phosphate (R02493, EC 2.7.1.35). Catalysed by pyridoxine kinase: N643_06095, pdxK.
D-Glucono-1,5-lactone <=> D-Glucose. D-Glucose + Ubiquinone <=> D-Glucono-1,5-lactone + Ubiquinol (R06620, EC 1.1.5.2). Catalysed by quinoprotein glucose dehydrogenase: N643_00770.
D-Gluconic acid <=> 6-Phospho-D-gluconate. ATP + D-Gluconic acid <=> ADP + 6-Phospho-D-gluconate (R01737, EC 2.7.1.12). Catalysed by gluconokinase: gntK (N643_15580), idnK (N643_19760).
2-Dehydro-3-deoxy-D-gluconate <=> (4S)-4,6-Dihydroxy-2,5-dioxohexanoate. 2-Dehydro-3-deoxy-D-gluconate + NAD+ <=> (4S)-4,6-Dihydroxy-2,5-dioxohexanoate + NADH + H+ (R01542, EC 1.1.1.127). Catalysed by 2-dehydro-3-deoxy-D-gluconate 5-dehydrogenase: N643_12855.
O-Phospho-L-serine <=> L-Cysteine. O-Phospho-L-serine + Hydrogen sulfide <=> L-Cysteine + Orthophosphate (R07274, EC 2.5.1.47). Catalysed by cysteine synthase: N643_01925, N643_10825.
Thiamine <=> Thiamin monophosphate. ATP + Thiamine <=> ADP + Thiamin monophosphate (R02134, EC 2.7.1.89). Catalysed by thiamine kinase: thiK (N643_04975).
Thymine <=> Thymidine. Thymidine + Orthophosphate <=> Thymine + 2-Deoxy-D-ribose 1-phosphate (R01570, EC 2.4.2.2, 2.4.2.4). Catalysed by thymidine phosphorylase: N643_20460; purine/pyrimidine-nucleoside phosphorylase: N643_01650.
Thymidine <=> dTMP. ATP + Thymidine <=> ADP + dTMP (R01567, EC 2.7.1.21). Catalysed by thymidine kinase: N643_07775.
dTTP <=> dTMP. dTTP + H2O <=> dTMP + Diphosphate (R11323, EC 3.6.1.9, 3.6.1.-). Catalysed by nucleoside triphosphate diphosphatase: mazG; nucleoside triphosphate pyrophosphatase: N643_14760.
dTMP <=> Thymine. dTMP + H2O <=> Thymine + 2-Deoxy-D-ribose 1-phosphate (R12956, EC 3.2.2.10). Catalysed by pyrimidine/purine-5'-nucleotide nucleosidase: N643_12645.
Thymidine <=> dTMP. dTMP + H2O <=> Thymidine + Orthophosphate (R01569, EC 3.1.3.5, 3.1.3.89, 3.1.3.-). Catalysed by 5'-nucleotidase: N643_02875; 5'/3'-nucleotidase: surE; 5'-deoxynucleotidase: N643_10365; pyrimidine 5'-nucleotidase: N643_20415; 5'-nucleotidase / UDP-sugar diphosphatase: ushA.
7,8-Diaminononanoate <=> 8-Amino-7-(carboxyamino)nonanoate. 7,8-Diaminononanoate + CO2 <=> 8-Amino-7-(carboxyamino)nonanoate (R12933, EC 6.3.3.3). Catalysed by dethiobiotin synthetase: bioD, N643_06295.
3-Hydroxypimeloyl-CoA <=> 3-Oxopimeloyl-CoA. 3-Hydroxypimeloyl-CoA + NAD+ <=> 3-Oxopimeloyl-CoA + NADH + H+ (R05305, EC 1.1.1.35). Catalysed by 3-hydroxyacyl-CoA dehydrogenase / enoyl-CoA hydratase / 3-hydroxybutyryl-CoA epimerase: fadJ; 3-hydroxyacyl-CoA dehydrogenase / enoyl-CoA hydratase / 3-hydroxybutyryl-CoA epimerase / enoyl-CoA isomerase: fadB.
3-Oxopimeloyl-CoA <=> Glutaryl-CoA. 3-Oxopimeloyl-CoA + CoA <=> Glutaryl-CoA + Acetyl-CoA (R05586, EC 2.3.1.16). Catalysed by acetyl-CoA acyltransferase: fadI, fadA.
Biotin <=> Biotinyl-5'-AMP. ATP + Biotin <=> Diphosphate + Biotinyl-5'-AMP (R01074, EC 6.3.4.15). Catalysed by BirA family transcriptional regulator, biotin operon repressor / biotin---[acetyl-CoA-carboxylase] ligase: N643_18240.
Biotinyl-5'-AMP <=> Holo-[carboxylase]. Biotinyl-5'-AMP + Apo-[carboxylase] <=> AMP + Holo-[carboxylase] (R05145, EC 6.3.4.15). Catalysed by BirA family transcriptional regulator, biotin operon repressor / biotin---[acetyl-CoA-carboxylase] ligase: N643_18240.
HCO3- <=> CO2. HCO3- + H+ <=> CO2 + H2O (R10092, EC 4.2.1.1). Catalysed by carbonic anhydrase: N643_00780; carbonic anhydrase: N643_14825.
Starch <=> Dextrin. Starch <=> Dextrin + Maltose (R02112, EC 3.2.1.1). Catalysed by alpha-amylase: malS (N643_16185).
Maltodextrin <=> Maltose. Maltodextrin + H2O <=> Maltose (R11262, EC 3.2.1.1). Catalysed by alpha-amylase: malS.
Maltose <=> D-Glucose. Maltose + H2O <=> 2 D-Glucose (R00028, EC 3.2.1.20). Catalysed by alpha-glucosidase: N643_01695, N643_03675.
Maltose <=> D-Glucose. Amylose + n D-Glucose <=> n Maltose (R05196, EC 2.4.1.25). Catalysed by 4-alpha-glucanotransferase: malQ.
Tetrahydrobiopterin <=> 7,8-Dihydrobiopterin. Tetrahydrobiopterin + NADP+ <=> 7,8-Dihydrobiopterin + NADPH + H+ (R11765, EC 1.5.1.3). Catalysed by dihydrofolate reductase: folA.
O-Acetyl-L-serine <=> S-Sulfo-L-cysteine. O-Acetyl-L-serine + Thiosulfate <=> S-Sulfo-L-cysteine + Acetate (R03132, EC 2.5.1.144). Catalysed by S-sulfo-L-cysteine synthase (O-acetyl-L-serine-dependent): cysM (N643_10865).
Naringenin <=> Naringenin 7-O-beta-D-glucoside. Naringenin 7-O-beta-D-glucoside + H2O <=> Naringenin + beta-D-Glucose (R13081, EC 3.2.1.21). Catalysed by beta-glucosidase: N643_09635.
N-Acetylneuraminate <=> N-Acetyl-D-mannosamine. N-Acetylneuraminate <=> N-Acetyl-D-mannosamine + Pyruvate (R01811, EC 4.1.3.3). Catalysed by N-acetylneuraminate lyase: N643_14655.
(S)-4-Hydroxymandelonitrile <=> Dhurrin. Dhurrin + H2O <=> (S)-4-Hydroxymandelonitrile + beta-D-Glucose (R10035, EC 3.2.1.21). Catalysed by beta-glucosidase: N643_09635.
Reduced FMN <=> Prenylated FMNH2. Dimethylallyl phosphate + Reduced FMN <=> Prenylated FMNH2 + Orthophosphate (R11225, EC 2.5.1.129). Catalysed by flavin prenyltransferase: N643_10490, N643_12405.
L-Ribulose 5-phosphate <=> L-Ribulose. ATP + L-Ribulose <=> ADP + L-Ribulose 5-phosphate (R02439, EC 2.7.1.16). Catalysed by L-ribulokinase: N643_00425.
S-(Hydroxymethyl)glutathione <=> S-Formylglutathione. S-(Hydroxymethyl)glutathione + NAD+ <=> S-Formylglutathione + NADH + H+ (R06983, EC 1.1.1.284). Catalysed by S-(hydroxymethyl)glutathione dehydrogenase / alcohol dehydrogenase: N643_07020.
Trimethylamine <=> Trimethylamine N-oxide. Trimethylamine + 2 Ferricytochrome c + H2O <=> Trimethylamine N-oxide + 2 Ferrocytochrome c + 2 H+ (R02560, EC 1.7.2.3). Catalysed by trimethylamine-N-oxide reductase (cytochrome c): N643_09865, N643_16880.
Molybdoenzyme molybdenum cofactor <=> Guanylyl molybdenum cofactor. Molybdoenzyme molybdenum cofactor + GTP <=> Guanylyl molybdenum cofactor + Diphosphate (R11581, EC 2.7.7.77). Catalysed by molybdenum cofactor guanylyltransferase: mobA (N643_17650).
5-Oxoproline <=> L-Glutamate. ATP + 5-Oxoproline + 2 H2O <=> ADP + Orthophosphate + L-Glutamate (R00251, EC 3.5.2.9). Catalysed by 5-oxoprolinase (ATP-hydrolysing) subunit A: N643_03060; 5-oxoprolinase (ATP-hydrolysing) subunit B: N643_03050; 5-oxoprolinase (ATP-hydrolysing) subunit C: N643_03055.
Propanoate <=> Propanoyl-CoA. ATP + Propanoate + CoA <=> AMP + Diphosphate + Propanoyl-CoA (R00925, EC 6.2.1.17). Catalysed by propionyl-CoA synthetase: prpE (N643_01525).
Propanoate <=> Propanoyl phosphate. ATP + Propanoate <=> ADP + Propanoyl phosphate (R01353, EC 2.7.2.1, 2.7.2.15). Catalysed by acetate kinase: N643_10390; propionate kinase: N643_14175.
D-Tagatose 6-phosphate <=> D-Tagatose 1,6-bisphosphate. D-Tagatose 6-phosphate + ATP <=> D-Tagatose 1,6-bisphosphate + ADP (R03236, EC 2.7.1.11). Catalysed by 6-phosphofructokinase 1: N643_17965; 6-phosphofructokinase 2: N643_05630.
D-Tagatose 1,6-bisphosphate <=> D-Glyceraldehyde 3-phosphate. D-Tagatose 1,6-bisphosphate <=> Glycerone phosphate + D-Glyceraldehyde 3-phosphate (R01069, EC 4.1.2.40). Catalysed by tagatose 1,6-diphosphate aldolase GatY/KbaY: gatY (N643_14220); D-tagatose-1,6-bisphosphate aldolase subunit GatZ/KbaZ: N643_14225.
D-Tagatose 6-phosphate <=> D-Tagatose 1,6-bisphosphate. CTP + D-Tagatose 6-phosphate <=> CDP + D-Tagatose 1,6-bisphosphate (R03237, EC 2.7.1.11). Catalysed by 6-phosphofructokinase 1: N643_17965; 6-phosphofructokinase 2: N643_05630.
D-Tagatose 6-phosphate <=> D-Tagatose 1,6-bisphosphate. UTP + D-Tagatose 6-phosphate <=> UDP + D-Tagatose 1,6-bisphosphate (R03238, EC 2.7.1.11). Catalysed by 6-phosphofructokinase 1: N643_17965; 6-phosphofructokinase 2: N643_05630.
D-Tagatose 6-phosphate <=> D-Tagatose 1,6-bisphosphate. ITP + D-Tagatose 6-phosphate <=> IDP + D-Tagatose 1,6-bisphosphate (R03239, EC 2.7.1.11). Catalysed by 6-phosphofructokinase 1: N643_17965; 6-phosphofructokinase 2: N643_05630.
myo-Inositol 4-phosphate <=> myo-Inositol. myo-Inositol 4-phosphate + H2O <=> myo-Inositol + Orthophosphate (R01186, EC 3.1.3.25). Catalysed by myo-inositol-1(or 4)-monophosphatase: N643_11295.
Glycerone <=> Glycerol. Glycerol + NAD+ <=> Glycerone + NADH + H+ (R01034, EC 1.1.1.6). Catalysed by glycerol dehydrogenase: gldA (N643_18130).
4-Aminobutyraldehyde <=> 4-Aminobutanoate. 4-Aminobutyraldehyde + NAD+ + H2O <=> 4-Aminobutanoate + NADH + H+ (R02549, EC 1.2.1.19). Catalysed by aminobutyraldehyde dehydrogenase: N643_06855.
Putrescine <=> N-Acetylputrescine. Acetyl-CoA + Putrescine <=> CoA + N-Acetylputrescine (R01154, EC 2.3.1.57). Catalysed by diamine N-acetyltransferase: N643_06360.
Putrescine <=> 4-Aminobutyraldehyde. Putrescine + 2-Oxoglutarate <=> 4-Aminobutyraldehyde + L-Glutamate (R01155, EC 2.6.1.82). Catalysed by putrescine aminotransferase: N643_14035.
3,4-Dihydroxymandelaldehyde <=> 3,4-Dihydroxyphenylethyleneglycol. 3,4-Dihydroxyphenylethyleneglycol + NAD+ <=> 3,4-Dihydroxymandelaldehyde + NADH + H+ (R04880, EC 1.1.1.1). Catalysed by alcohol dehydrogenase: N643_17870; S-(hydroxymethyl)glutathione dehydrogenase / alcohol dehydrogenase: N643_07020; acetaldehyde dehydrogenase / alcohol dehydrogenase: N643_07770; alcohol dehydrogenase, propanol-preferring: adhP; alcohol dehydrogenase: N643_17870, N643_16215.
Creatinine <=> N-Methylhydantoin. Creatinine + H2O <=> N-Methylhydantoin + Ammonia (R02922, EC 3.5.4.21). Catalysed by cytosine/creatinine deaminase: N643_14630.
L-Glutamate 5-semialdehyde <=> L-Glutamate. L-Glutamate 5-semialdehyde + NAD+ + H2O <=> L-Glutamate + NADH + H+ (R00245, EC 1.2.1.88). Catalysed by RHH-type transcriptional regulator, proline utilization regulon repressor / proline dehydrogenase / delta 1-pyrroline-5-carboxylate dehydrogenase: putA.
3'-Phosphoadenylyl sulfate <=> Adenylyl sulfate. 3'-Phosphoadenylyl sulfate + H2O <=> Adenylyl sulfate + Orthophosphate (R00508, EC 3.1.3.7). Catalysed by 3'(2'), 5'-bisphosphate nucleotidase: N643_19475.
Galactitol <=> Galactitol 1-phosphate. Galactitol + Protein N(pi)-phospho-L-histidine <=> Galactitol 1-phosphate + Protein histidine (R05570, EC 2.7.1.200). Catalysed by galactitol PTS system EIIA component: N643_06960, N643_14230; galactitol PTS system EIIB component: N643_06945, N643_14235; galactitol PTS system EIIC component: N643_06950, gatC (N643_14240).
Galactitol 1-phosphate <=> D-Tagatose 6-phosphate. Galactitol 1-phosphate + NAD+ <=> D-Tagatose 6-phosphate + NADH + H+ (R05571, EC 1.1.1.251). Catalysed by galactitol-1-phosphate 5-dehydrogenase: N643_14245.
D-Galactose <=> D-Tagatose (R13545, EC 5.3.1.4). Catalysed by L-arabinose isomerase: N643_00420.
Lactose <=> alpha-D-Glucose + D-Galactose. Lactose + H2O <=> alpha-D-Glucose + D-Galactose (R01678, EC 3.2.1.23). Catalysed by beta-galactosidase: lacZ (N643_01530).
Raffinose <=> Sucrose. Raffinose + H2O <=> D-Galactose + Sucrose (R01103, EC 3.2.1.22). Catalysed by alpha-galactosidase: N643_18885.
Melibiose <=> D-Glucose. Melibiose + H2O <=> D-Galactose + D-Glucose (R01101, EC 3.2.1.22). Catalysed by alpha-galactosidase: N643_18885.
D-Gal alpha 1->6D-Gal alpha 1->6D-Glucose <=> D-Galactose. D-Gal alpha 1->6D-Gal alpha 1->6D-Glucose + H2O <=> D-Galactose + Melibiose (R05549, EC 3.2.1.22). Catalysed by alpha-galactosidase: N643_18885.
Raffinose <=> Stachyose. Stachyose + H2O <=> Raffinose + D-Galactose (R03634, EC 3.2.1.22). Catalysed by alpha-galactosidase: N643_18885.
sn-Glycerol 3-phosphate <=> Glycerone phosphate. sn-Glycerol 3-phosphate + NAD+ <=> Glycerone phosphate + NADH + H+ (R00842, EC 1.1.1.94). Catalysed by glycerol-3-phosphate dehydrogenase (NAD(P)+): N643_16320.
sn-Glycerol 3-phosphate <=> Glycerone phosphate. sn-Glycerol 3-phosphate + NADP+ <=> Glycerone phosphate + NADPH + H+ (R00844, EC 1.1.1.94). Catalysed by glycerol-3-phosphate dehydrogenase (NAD(P)+): N643_16320.
sn-Glycerol 3-phosphate <=> Glycerol. ATP + Glycerol <=> ADP + sn-Glycerol 3-phosphate (R00847, EC 2.7.1.30). Catalysed by glycerol kinase: glpK (N643_18025).
sn-Glycerol 3-phosphate <=> Glycerone phosphate. sn-Glycerol 3-phosphate + FAD <=> Glycerone phosphate + FADH2 (R00848, EC 1.1.5.3). Catalysed by glycerol-3-phosphate dehydrogenase: glpA (N643_10160), glpD (N643_15535); glycerol-3-phosphate dehydrogenase subunit C: glpC (N643_10170).
sn-Glycerol 3-phosphate <=> 1-Acyl-sn-glycerol 3-phosphate. Acyl phosphate + sn-Glycerol 3-phosphate <=> 1-Acyl-sn-glycerol 3-phosphate + Orthophosphate (R12241, EC 2.3.1.275). Catalysed by acyl phosphate:glycerol-3-phosphate acyltransferase: N643_13945.
1,2-Diacyl-sn-glycerol <=> Phosphatidate. ATP + 1,2-Diacyl-sn-glycerol <=> ADP + Phosphatidate (R02240, EC 2.7.1.107). Catalysed by diacylglycerol kinase (ATP): N643_18585.
N-Acetyl-D-glucosamine 6-phosphate <=> D-Glucosamine 6-phosphate. N-Acetyl-D-glucosamine 6-phosphate + H2O <=> D-Glucosamine 6-phosphate + Acetate (R02059, EC 3.5.1.25). Catalysed by N-acetylglucosamine-6-phosphate deacetylase: nagA (N643_02885).
N-Acetyl-D-glucosamine 6-phosphate <=> N-Acetyl-D-mannosamine 6-phosphate (R02087, EC 5.1.3.9). Catalysed by N-acylglucosamine-6-phosphate 2-epimerase: N643_14645.
N-Acetyl-D-glucosamine 6-phosphate <=> N-Acetylmuramic acid 6-phosphate. (R)-Lactate + N-Acetyl-D-glucosamine 6-phosphate <=> N-Acetylmuramic acid 6-phosphate + H2O (R08555, EC 4.2.1.126). Catalysed by N-acetylmuramic acid 6-phosphate etherase: N643_11405.
UDP-N-acetyl-beta-L-fucosamine <=> UDP-2,6-dideoxy-2-acetamidino-beta-L-galactose (R12584). Catalysed by putative aminotransferase: N643_09285.
Lactosylceramide <=> Globotriaosylceramide. H2O + Globotriaosylceramide <=> D-Galactose + Lactosylceramide (R05961, EC 3.2.1.22). Catalysed by alpha-galactosidase: N643_18885.
5-Dehydro-4-deoxy-D-glucuronate <=> (4S)-4,6-Dihydroxy-2,5-dioxohexanoate (R04383, EC 5.3.1.17). Catalysed by 4-deoxy-L-threo-5-hexosulose-uronate ketol-isomerase: N643_12860.
CDP-diacylglycerol <=> Phosphatidylglycerophosphate. CDP-diacylglycerol + sn-Glycerol 3-phosphate <=> CMP + Phosphatidylglycerophosphate (R01801, EC 2.7.8.5). Catalysed by CDP-diacylglycerol---glycerol-3-phosphate 3-phosphatidyltransferase: N643_08685.
Cardiolipin <=> Phosphatidylglycerol. 2 Phosphatidylglycerol <=> Cardiolipin + Glycerol (R07390, EC 2.7.8.-). Catalysed by cardiolipin synthase A/B: N643_03535, cls (N643_07720).
Cardiolipin <=> Phosphatidylglycerol. Phosphatidylglycerol + Phosphatidylethanolamine <=> Cardiolipin + Ethanolamine (R11062, EC 2.7.8.-). Catalysed by cardiolipin synthase C: N643_04690.
D-Glucose 6-phosphate <=> D-Glucose. ATP + D-Glucose <=> ADP + D-Glucose 6-phosphate (R00299, EC 2.7.1.2). Catalysed by glucokinase: glk.
D-Glucose 6-phosphate <=> D-Fructose 6-phosphate (R00771, EC 5.3.1.9). Catalysed by glucose-6-phosphate isomerase: pgi.
Lactosylceramide <=> Glucosylceramide. Lactosylceramide + H2O <=> Glucosylceramide + D-Galactose (R03355, EC 3.2.1.23). Catalysed by beta-galactosidase: lacZ.
Glutathione <=> Cys-Gly. Glutathione + H2O <=> Cys-Gly + L-Glutamate (R00494, EC 3.4.19.13). Catalysed by gamma-glutamyltranspeptidase / glutathione hydrolase: ggt (N643_15625).
Cys-Gly <=> Glycine + L-Cysteine. Cys-Gly + H2O <=> L-Cysteine + Glycine (R00899, EC 3.4.11.2, 3.4.13.-). Catalysed by aminopeptidase N: pepN (N643_04280); dipeptidase D: N643_01295.
Glutathione <=> (5-L-Glutamyl)-L-amino acid. Glutathione + L-Amino acid <=> Cys-Gly + (5-L-Glutamyl)-L-amino acid (R01262, EC 2.3.2.2). Catalysed by gamma-glutamyltranspeptidase / glutathione hydrolase: ggt.
Glutathione <=> R-S-Glutathione. RX + Glutathione <=> Halide + R-S-Glutathione (R03522, EC 2.5.1.18). Catalysed by glutathione S-transferase: N643_03750, N643_06100, N643_10445, N643_18735.
R-S-Glutathione <=> R-S-Cysteinylglycine. R-S-Glutathione + H2O <=> R-S-Cysteinylglycine + L-Glutamate (R03916, EC 2.3.2.2). Catalysed by gamma-glutamyltranspeptidase / glutathione hydrolase: ggt.
R-S-Cysteinylglycine <=> S-Substituted L-cysteine. R-S-Cysteinylglycine + H2O <=> S-Substituted L-cysteine + Glycine (R04951, EC 3.4.11.2, 3.4.13.-). Catalysed by aminopeptidase N: pepN; dipeptidase D: N643_01295.
Glutathione disulfide <=> Glutathione. 2 Glutathione + NADP+ <=> Glutathione disulfide + NADPH + H+ (R00115, EC 1.8.1.7). Catalysed by glutathione reductase (NADPH): N643_15870.
Glutathione <=> 5-Oxoproline + Cys-Gly. Glutathione <=> Cys-Gly + 5-Oxoproline (R11861, EC 4.3.2.7). Catalysed by glutathione-specific gamma-glutamylcyclotransferase: N643_07880.
Glutathione disulfide <=> Glutathione. Hydrogen peroxide + 2 Glutathione <=> Glutathione disulfide + 2 H2O (R00274, EC 1.11.1.9). Catalysed by glutathione peroxidase: btuE (N643_05690).
(R,R)-Tartaric acid <=> Oxaloacetate. (R,R)-Tartaric acid <=> Oxaloacetate + H2O (R00339, EC 4.2.1.32). Catalysed by L(+)-tartrate dehydratase alpha subunit: N643_13955; L(+)-tartrate dehydratase beta subunit: N643_13960.
4-Hydroxy-2-oxoglutarate <=> Glyoxylate. 4-Hydroxy-2-oxoglutarate <=> Pyruvate + Glyoxylate (R00470, EC 4.1.3.42). Catalysed by 2-dehydro-3-deoxyphosphogluconate aldolase / (4S)-4-hydroxy-2-oxoglutarate aldolase: N643_08380.
L-Asparagine <=> L-Aspartate. ATP + L-Aspartate + Ammonia <=> AMP + Diphosphate + L-Asparagine (R00483, EC 6.3.1.1). Catalysed by aspartate--ammonia ligase: N643_17115.
L-Asparagine <=> L-Aspartate. L-Asparagine + H2O <=> L-Aspartate + Ammonia (R00485, EC 3.5.1.1). Catalysed by L-asparaginase: ansA (N643_05470), ansB (N643_13295), N643_15875.
L-Asparagine <=> L-Aspartate. ATP + L-Aspartate + L-Glutamine + H2O <=> AMP + Diphosphate + L-Asparagine + L-Glutamate (R00578, EC 6.3.5.4). Catalysed by asparagine synthase (glutamine-hydrolysing): asnB (N643_02870).
ITP <=> IDP. ITP + H2O <=> IDP + Orthophosphate (R00719, EC 3.6.1.73). Catalysed by inosine/xanthosine triphosphatase: yjjX (N643_20520).
ITP <=> IMP. ITP + H2O <=> IMP + Diphosphate (R00720, EC 3.6.1.66). Catalysed by XTP/dITP diphosphohydrolase: N643_13280; nucleoside triphosphate diphosphatase: mazG.
